One subsystem of SRR9220221.asm1 (Gibbons-Lab/2021_microbiome_course_data), a genome-scale metabolic model of an organism or community that the file does not name: 3 reactions and 7 genes.
The model file names no subsystems; reactions are grouped by the subsystem or pathway that their identifiers have in BiGG, VMH, KEGG or MetaCyc, so a group may be only a fragment of its pathway.

1. Acid phosphatase (FMN), EC 3.1.3.102, 3.1.3.2
   FMN C17H19N4O9P + H2O => Phosphate + Riboflavin C17H20N4O6  (cytosol)
   Genes: k141_225_15 or k141_230_33 or k141_48_57 or k141_65_46
   Rhea 35587, 35588; KEGG R00548; MetaNetX MNXR95393

2. GTP cyclohydrolase II
   GTP + 3 H2O => 2 5 Diamino 6 hydroxy 4 5 phosphoribosylamino pyrimidine + Formate + 2 H+ + Diphosphate  (cytosol)
   Genes: k141_156_32 or k141_234_23
   MetaNetX MNXR100454

3. Diaminohydroxyphosphoribosylaminopyrimidine deaminase
   2 5 Diamino 6 hydroxy 4 5 phosphoribosylamino pyrimidine + H2O + H+ => 5-Amino-6-(5'-phosphoribosylamino)uracil + Ammonium  (cytosol)
   Genes: k141_100_33
   MetaNetX MNXR97430

Subsystem: Riboflavin metabolism